Glutathione metabolism - Escherichia coli O111:H- 11128 (EHEC)
KEGG pathway eoi00480
Organism: Escherichia coli O111:H- 11128 (EHEC) (Prokaryotes > Bacteria > Enterobacteria > Escherichia)
The steps and any description are KEGG's general ones. This genome's genes are matched to them by orthology.
Class: Metabolism > Metabolism of other amino acids

[Glutathione biosynthesis, glutamate => glutathione (module M00118, complete in this genome)]
1. L-Glutamate => gamma-L-Glutamyl-L-cysteine. ATP + L-Glutamate + L-Cysteine <=> ADP + Orthophosphate + gamma-L-Glutamyl-L-cysteine (R00894, EC 6.3.2.2). Catalysed by glutamate---cysteine ligase: gshA (ECO111_3411); glutamate---cysteine ligase / carboxylate-amine ligase: ybdK (ECO111_0608).
2. gamma-L-Glutamyl-L-cysteine => Glutathione. ATP + gamma-L-Glutamyl-L-cysteine + Glycine <=> ADP + Orthophosphate + Glutathione (R00497, EC 6.3.2.3). Catalysed by glutathione synthase: gshB (ECO111_3695).

[Further reactions]
* 5-Oxoproline => L-Glutamate. ATP + 5-Oxoproline + 2 H2O <=> ADP + Orthophosphate + L-Glutamate (R00251, EC 3.5.2.9). Catalysed by 5-oxoprolinase (ATP-hydrolysing) subunit A: ybgL (ECO111_0730); 5-oxoprolinase (ATP-hydrolysing) subunit B: ybgJ (ECO111_0728); 5-oxoprolinase (ATP-hydrolysing) subunit C: ybgK (ECO111_0729).
* NADPH + Glutathione disulfide => NADP+ + Glutathione. 2 Glutathione + NADP+ <=> Glutathione disulfide + NADPH + H+ (R00115, EC 1.8.1.7). Catalysed by glutathione reductase (NADPH): gor (ECO111_4308).
* Glutathione => Glutathione disulfide. Hydrogen peroxide + 2 Glutathione <=> Glutathione disulfide + 2 H2O (R00274, EC 1.11.1.9). Catalysed by glutathione peroxidase: btuE (ECO111_2180).
* Glutathione => Cys-Gly + L-Glutamate. Glutathione + H2O <=> Cys-Gly + L-Glutamate (R00494, EC 3.4.19.13). Catalysed by gamma-glutamyltranspeptidase / glutathione hydrolase: ggt (ECO111_4255).
* Cys-Gly => Glycine + L-Cysteine. Cys-Gly + H2O <=> L-Cysteine + Glycine (R00899, EC 3.4.11.1, 3.4.11.2, 3.4.11.23, 3.4.13.-). Catalysed by leucyl aminopeptidase: pepA (ECO111_5144); aminopeptidase N: pepN (ECO111_1000); dipeptidase D: pepD (ECO111_0299); PepB aminopeptidase: pepB (ECO111_3247).
* Glutathione + L-Amino acid => (5-L-Glutamyl)-L-amino acid + Cys-Gly. Glutathione + L-Amino acid <=> Cys-Gly + (5-L-Glutamyl)-L-amino acid (R01262, EC 2.3.2.2). Catalysed by gamma-glutamyltranspeptidase / glutathione hydrolase: ggt.
* Spermidine + Glutathione => Glutathionylspermidine. ATP + Glutathione + Spermidine <=> ADP + Orthophosphate + Glutathionylspermidine (R01917, EC 6.3.1.8). Catalysed by glutathionylspermidine amidase/synthetase: gss (ECO111_3818).
* Glutathionylspermidine => Spermidine + Glutathione. Glutathionylspermidine + H2O <=> Glutathione + Spermidine (R01918, EC 3.5.1.78). Catalysed by glutathionylspermidine amidase/synthetase: gss.
* RX + Glutathione => R-S-Glutathione. RX + Glutathione <=> Halide + R-S-Glutathione (R03522, EC 2.5.1.18). Catalysed by glutathione S-transferase: gst (ECO111_2105), yliJ (ECO111_0906).
* R-S-Glutathione => R-S-Cysteinylglycine + L-Glutamate. R-S-Glutathione + H2O <=> R-S-Cysteinylglycine + L-Glutamate (R03916, EC 2.3.2.2). Catalysed by gamma-glutamyltranspeptidase / glutathione hydrolase: ggt.
* R-S-Cysteinylglycine => S-Substituted L-cysteine + Glycine. R-S-Cysteinylglycine + H2O <=> S-Substituted L-cysteine + Glycine (R04951, EC 3.4.11.1, 3.4.11.2, 3.4.11.23, 3.4.13.-). Catalysed by leucyl aminopeptidase: pepA; aminopeptidase N: pepN; dipeptidase D: pepD; PepB aminopeptidase: pepB.
* Glutathione <=> Cys-Gly + 5-Oxoproline (R11861, EC 4.3.2.7). Catalysed by glutathione-specific gamma-glutamylcyclotransferase: chaC (ECO111_1550).
* NADP+ => NADPH. Isocitrate + NADP+ <=> 2-Oxoglutarate + CO2 + NADPH + H+ (R00267, EC 1.1.1.42). Catalysed by isocitrate dehydrogenase: icd (ECO111_1484).
* NADP+ => NADPH. 6-Phospho-D-gluconate + NADP+ <=> D-Ribulose 5-phosphate + CO2 + NADPH + H+ (R01528, EC 1.1.1.44). Catalysed by 6-phosphogluconate dehydrogenase: gnd (ECO111_2755).
* NADP+ => NADPH. beta-D-Glucose 6-phosphate + NADP+ <=> D-Glucono-1,5-lactone 6-phosphate + NADPH + H+ (R02736, EC 1.1.1.363, 1.1.1.49). Catalysed by glucose-6-phosphate 1-dehydrogenase: zwf (ECO111_2360).
* L-Ornithine => Putrescine. L-Ornithine <=> Putrescine + CO2 (R00670, EC 4.1.1.17). Catalysed by ornithine decarboxylase: speF (ECO111_0711), speC (ECO111_3716).
* Putrescine => Spermidine. S-Adenosylmethioninamine + Putrescine <=> 5'-Methylthioadenosine + Spermidine (R01920, EC 2.5.1.16). Catalysed by spermidine synthase: speE (ECO111_0122).
* Cadaverine => Aminopropylcadaverine. S-Adenosylmethioninamine + Cadaverine <=> 5'-Methylthioadenosine + Aminopropylcadaverine (R08359, EC 2.5.1.16). Catalysed by spermidine synthase: speE.

[Modules complete in this genome]
* Glutathione biosynthesis, glutamate => glutathione (M00118)
